eciSM966 (ecModels, model): Steroid hormone biosynthesis
Organism: an organism that the file does not name
4 reactions and 3 genes.

reaction | equation | compartment | EC | gene rule | PMID
r_0333No1: 17beta-Hydroxyandrostan-3-one:(acceptor) delta4-oxidoreductase (No1) | H+ [endoplasmic Reticulum] + NADPH [endoplasmic Reticulum] + testosterone [endoplasmic Reticulum] + 0.0064599 prot_W0TG35 [cytoplasm] -> dihydrotestosterone [endoplasmic Reticulum] + NADP(+) [endoplasmic Reticulum] | several | - | DFG10 | -
r_0334No1: 3-Oxo-5alpha-steroid:(acceptor) delta4-oxidoreductase (No1) | androstenedione [endoplasmic Reticulum] + H+ [endoplasmic Reticulum] + NADPH [endoplasmic Reticulum] + 0.0064599 prot_W0TG35 [cytoplasm] -> 5alpha-androstane-3,17-dione [endoplasmic Reticulum] + NADP(+) [endoplasmic Reticulum] | several | - | DFG10 | -
r_0335: Estrone 3-sulfate sulfohydrolase | estrone 3-sulfate + H2O -> estrone + H+ + sulphate | cytoplasm | 3.1.6.1 | KLMA_60006 or KLMA_80180 | -
r_0335_REV: Estrone 3-sulfate sulfohydrolase (reversible) | estrone + H+ + sulphate -> estrone 3-sulfate + H2O | cytoplasm | 3.1.6.1 | KLMA_60006 or KLMA_80180 | -

Genes: KLMA_60006, KLMA_80180, DFG10